# Amino sugar and nucleotide sugar metabolism - Rheinheimera sp. F8
KEGG pathway rhei00520
Organism: Rheinheimera sp. F8 (Prokaryotes > Bacteria > other Gammaproteobacteria > Rheinheimera)
Derived from the reference map by orthology, which does not show that the pathway is active here.
Class: Metabolism > Glycan biosynthesis and metabolism

[UDP-GlcNAc biosynthesis, prokaryotes, Fru-6P => UDP-GlcNAc (module M00909, complete in this genome)]
(1) D-Fructose 6-phosphate => D-Glucosamine 6-phosphate. L-Glutamine + D-Fructose 6-phosphate <=> L-Glutamate + D-Glucosamine 6-phosphate (R00768, EC 2.6.1.16). Catalysed by glutamine---fructose-6-phosphate transaminase (isomerizing): ATY27_06515, ATY27_07840, ATY27_18345.
(2) D-Glucosamine 6-phosphate <=> alpha-D-Glucosamine 1-phosphate. alpha-D-Glucosamine 1-phosphate <=> D-Glucosamine 6-phosphate (R02060, EC 5.4.2.10). Catalysed by phosphoglucosamine mutase: glmM (ATY27_10535), glmM (ATY27_19120).
(3) alpha-D-Glucosamine 1-phosphate => N-Acetyl-alpha-D-glucosamine 1-phosphate. Acetyl-CoA + alpha-D-Glucosamine 1-phosphate <=> CoA + N-Acetyl-alpha-D-glucosamine 1-phosphate (R05332, EC 2.3.1.157). Catalysed by bifunctional UDP-N-acetylglucosamine pyrophosphorylase / glucosamine-1-phosphate N-acetyltransferase: glmU (ATY27_02295).
(4) N-Acetyl-alpha-D-glucosamine 1-phosphate => UDP-N-acetyl-alpha-D-glucosamine. UTP + N-Acetyl-alpha-D-glucosamine 1-phosphate <=> Diphosphate + UDP-N-acetyl-alpha-D-glucosamine (R00416, EC 2.7.7.23). Catalysed by bifunctional UDP-N-acetylglucosamine pyrophosphorylase / glucosamine-1-phosphate N-acetyltransferase: glmU.

[UDP-MurNAc biosynthesis, anhMurNAc => UDP-MurNAc (module M00996, complete in this genome)]
(1) 1,6-Anhydro-N-acetyl-beta-muramate => N-Acetylmuramic acid 6-phosphate. ATP + 1,6-Anhydro-N-acetyl-beta-muramate + H2O <=> ADP + N-Acetylmuramic acid 6-phosphate (R12755, EC 2.7.1.170). Catalysed by anhydro-N-acetylmuramic acid kinase: ATY27_16460.
(2) N-Acetylmuramic acid 6-phosphate => N-Acetylmuramate. N-Acetylmuramic acid 6-phosphate + H2O <=> N-Acetylmuramate + Orthophosphate (R11785, EC 3.1.3.105). Catalysed by N-acetyl-D-muramate 6-phosphate phosphatase: ATY27_14505.
(3) N-Acetylmuramate => N-Acetylmuramic acid alpha-1-phosphate. N-Acetylmuramate + ATP <=> N-Acetylmuramic acid alpha-1-phosphate + ADP (R11024, EC 2.7.1.221). Catalysed by N-acetylmuramate 1-kinase: ATY27_06665, ATY27_18195.
(4) N-Acetylmuramic acid alpha-1-phosphate => UDP-N-acetylmuramate. N-Acetylmuramic acid alpha-1-phosphate + UTP <=> UDP-N-acetylmuramate + Diphosphate (R11025, EC 2.7.7.99). Catalysed by N-acetyl-alpha-D-muramate 1-phosphate uridylyltransferase: ATY27_06670, ATY27_18190.

[UDP-Glc biosynthesis, Glc => UDP-Glc (module M00549, complete in this genome)]
(1) alpha-D-Glucose => alpha-D-Glucose 6-phosphate. ATP + alpha-D-Glucose <=> ADP + alpha-D-Glucose 6-phosphate (R01786, EC 2.7.1.2). Catalysed by glucokinase: ATY27_14690.
(2) alpha-D-Glucose 6-phosphate <=> D-Glucose 1-phosphate. D-Glucose 1-phosphate <=> alpha-D-Glucose 6-phosphate (R00959, EC 5.4.2.2). Catalysed by phosphoglucomutase: ATY27_14420.
(3) D-Glucose 1-phosphate <=> UDP-glucose. UTP + D-Glucose 1-phosphate <=> Diphosphate + UDP-glucose (R00289, EC 2.7.7.9). Catalysed by UTP--glucose-1-phosphate uridylyltransferase: ATY27_15745.

[UDP-GlcA/GalA biosynthesis, UDP-Glc => UDP-GlcA => UDP-GalA (module M00999, complete in this genome)]
(1) UDP-glucose => UDP-glucuronate. UDP-glucose + H2O + 2 NAD+ <=> UDP-glucuronate + 2 NADH + 2 H+ (R00286, EC 1.1.1.22). Catalysed by UDPglucose 6-dehydrogenase: ATY27_15740.
(2) UDP-glucuronate <=> UDP-D-galacturonate (R01385, EC 5.1.3.6). Catalysed by UDP-glucuronate 4-epimerase: ATY27_15735.

[GDP-Man biosynthesis, Man => GDP-Man (module M01015, partly present)]
(1) D-Mannose => D-Mannose 6-phosphate. Reaction R01326. No gene is listed for this step.
(2) D-Mannose 6-phosphate <=> D-Mannose 1-phosphate (R01818, EC 5.4.2.8). Catalysed by phosphomannomutase: ATY27_15615.
(3) D-Mannose 1-phosphate <=> GDP-mannose. GTP + D-Mannose 1-phosphate <=> Diphosphate + GDP-mannose (R00885, EC 2.7.7.13). Catalysed by mannose-1-phosphate guanylyltransferase: cpsB (ATY27_15620).

[Further reactions]
* UDP-N-acetyl-alpha-D-glucosamine => UDP-N-acetyl-3-(1-carboxyvinyl)-D-glucosamine. Phosphoenolpyruvate + UDP-N-acetyl-alpha-D-glucosamine <=> UDP-N-acetyl-3-(1-carboxyvinyl)-D-glucosamine + Orthophosphate (R00660, EC 2.5.1.7). Catalysed by UDP-N-acetylglucosamine 1-carboxyvinyltransferase: ATY27_05905, ATY27_08795.
* N-Acetyl-D-glucosamine => N-Acetyl-D-glucosamine 6-phosphate. ATP + N-Acetyl-D-glucosamine <=> ADP + N-Acetyl-D-glucosamine 6-phosphate (R01201, EC 2.7.1.59). Catalysed by N-acetylglucosamine kinase: ATY27_09250.
* UDP-alpha-D-galactose <=> UDP-alpha-D-galactofuranose (R00505, EC 5.4.99.9). Catalysed by UDP-galactopyranose mutase: ATY27_00050.
* N-Acetyl-D-glucosamine 6-phosphate => D-Glucosamine 6-phosphate. N-Acetyl-D-glucosamine 6-phosphate + H2O <=> D-Glucosamine 6-phosphate + Acetate (R02059, EC 3.5.1.25). Catalysed by N-acetylglucosamine-6-phosphate deacetylase: ATY27_06520, ATY27_18340.
* N-Acetyl-D-glucosamine => N-Acetyl-alpha-D-glucosamine 1-phosphate. N-Acetyl-D-glucosamine + ATP <=> N-Acetyl-alpha-D-glucosamine 1-phosphate + ADP (R08968, EC 2.7.1.162, 2.7.1.-). Catalysed by N-acetylmuramate 1-kinase: ATY27_06665, ATY27_18195.
* D-Glucosamine => D-Glucosamine 6-phosphate. ATP + D-Glucosamine <=> ADP + D-Glucosamine 6-phosphate (R01961, EC 2.7.1.8). Catalysed by glucosamine kinase: ATY27_06510, ATY27_18350.
* Chitobiose => N-Acetyl-D-glucosamine. Chitobiose + H2O <=> 2 N-Acetyl-D-glucosamine (R00022, EC 3.2.1.52). Catalysed by beta-N-acetylhexosaminidase: ATY27_10435, ATY27_14920, ATY27_19220; hexosaminidase: ATY27_06505, ATY27_08245, ATY27_18355.
* N-Acetylmuramic acid 6-phosphate <=> N-Acetyl-D-glucosamine 6-phosphate. (R)-Lactate + N-Acetyl-D-glucosamine 6-phosphate <=> N-Acetylmuramic acid 6-phosphate + H2O (R08555, EC 4.2.1.126). Catalysed by N-acetylmuramic acid 6-phosphate etherase: murQ (ATY27_14930).
* alpha-D-Glucose 6-phosphate <=> beta-D-Fructose 6-phosphate (R02740, EC 5.3.1.9). Catalysed by glucose-6-phosphate isomerase: ATY27_16190.
* alpha-D-Glucose 6-phosphate <=> D-Fructose 6-phosphate (R13199, EC 5.3.1.9). Catalysed by glucose-6-phosphate isomerase: ATY27_16190.
* D-Glucose 1-phosphate <=> ADP-glucose. ATP + D-Glucose 1-phosphate <=> Diphosphate + ADP-glucose (R00948, EC 2.7.7.27). Catalysed by glucose-1-phosphate adenylyltransferase: glgC (ATY27_15075).
* UDP-L-arabinose <=> UDP-L-arabinofuranose (R09009, EC 5.4.99.9). Catalysed by UDP-galactopyranose mutase: ATY27_00050.
* GDP-L-fucose <=> GDP-4-dehydro-6-deoxy-D-mannose. GDP-L-fucose + NADP+ <=> GDP-4-dehydro-6-deoxy-D-mannose + NADPH + H+ (R05692, EC 1.1.1.271). Catalysed by GDP-L-fucose synthase: ATY27_15625.
* D-Fructose => D-Fructose 6-phosphate. ATP + D-Fructose <=> ADP + D-Fructose 6-phosphate (R00760, EC 2.7.1.4). Catalysed by fructokinase: ATY27_09315.

[Other genes on the map]
* ATY27_15630: GDP-mannose 4,6 dehydratase [K01711; EC 4.2.1.47]

[Modules complete in this genome]
* UDP-Glc biosynthesis, Glc => UDP-Glc (M00549)
* UDP-GlcNAc biosynthesis, prokaryotes, Fru-6P => UDP-GlcNAc (M00909)
* UDP-GlcA/GalA biosynthesis, UDP-Glc => UDP-GlcA => UDP-GalA (M00999)
* UDP-MurNAc biosynthesis, anhMurNAc => UDP-MurNAc (M00996)
